One subsystem of SRR9205708.asm1 (Gibbons-Lab/2021_microbiome_course_data), a genome-scale metabolic model of an organism or community that the file does not name: 34 reactions and 9 genes.
The model file names no subsystems; reactions are grouped by the subsystem or pathway that their identifiers have in BiGG, VMH, KEGG or MetaCyc, so a group may be only a fragment of its pathway.

reaction | equation | compartment | EC | gene rule | PMID
3 hydroxyacyl CoA dehydratase  3 hydroxy  4Z  decenyl CoA | 3 Hydroxy 4Z decenoyl CoA ⇌ 2 trans 4 cis decadienoyl CoA + H2O | cytosol | - | k141_32_84 | -
Linoleoyl-CoA hydrolase (18:2(9Z,12Z)) | H2O + Linoleic coenzyme A → Coenzyme A + H+ + Linoleic acid (all cis C18:2) n-6 | cytosol | 3.1.2.2 | - | -
Fatty acid  CoA ligase  tetradecenoate | ATP + Coenzyme A + Tetradecenoate (n-C14:1) → AMP + Diphosphate + Tetradecenoyl-CoA (n-C14:1CoA) | cytosol | 6.2.1.3 | k141_156_39 or k141_162_69 or k141_69_30 or k141_99_106 | -
Fatty acid  CoA ligase  hexanoate | ATP + Coenzyme A + Hexanoate (n-C6:0) → AMP + Hexanoyl-CoA (n-C6:0CoA) + Diphosphate | cytosol | - | k141_99_106 | -
Fatty acid  CoA ligase  heptanoate transport via vectoral Co A coupling | ATP [cytosol] + Coenzyme A [cytosol] + H+ [periplasm] + Heptanoate [periplasm] → AMP [cytosol] + H+ [cytosol] + Heptanoyl-COA [cytosol] + Diphosphate [cytosol] | several | - | k141_123_29 or k141_99_106 | -
Acyl CoA dehydrogenase  heptanoyl CoA | Flavin adenine dinucleotide oxidized + Heptanoyl-COA + 2 H+ ⇌ Flavin adenine dinucleotide reduced + Hep 2 enoyl CoA | cytosol | - | - | -
Fatty acid CoA thioesterase  heptanoate | H2O + Heptanoyl-COA → Coenzyme A + H+ + Heptanoate | cytosol | - | - | -
Acyl-CoA synthetase (7:0) | ATP + Coenzyme A + Heptanoate → AMP + Heptanoyl-COA + Diphosphate | cytosol | - | k141_162_69 or k141_99_106 | -
Fatty acid  CoA ligase  Phenyl pentanoate transport via vectoral Co A coupling | ATP [cytosol] + Coenzyme A [cytosol] + H+ [periplasm] + 5 phenylvaleric acid [periplasm] → AMP [cytosol] + H+ [cytosol] + Diphosphate [cytosol] + Phenyl Pentanoyl CoA Phe C50CoA [cytosol] | several | - | k141_123_29 or k141_99_106 | -
Acyl CoA dehydrogenase  Phenylpentanoyl CoA | Flavin adenine dinucleotide oxidized + Phenyl Pentanoyl CoA Phe C50CoA + 2 H+ ⇌ Flavin adenine dinucleotide reduced + Phenyl pent 2 enoyl CoA | cytosol | - | - | -
Fatty acid  CoA ligase  Phenyl hexanoate transport via vectoral Co A coupling | ATP [cytosol] + Coenzyme A [cytosol] + H+ [periplasm] + 6 Phenylhexanoic acid [periplasm] → AMP [cytosol] + H+ [cytosol] + Phenyl Hexanoyl CoA Phe C160CoA [cytosol] + Diphosphate [cytosol] | several | - | k141_123_29 or k141_99_106 | -
Acyl CoA dehydrogenase  Phenylhexanoyl CoA | Flavin adenine dinucleotide oxidized + Phenyl Hexanoyl CoA Phe C160CoA + 2 H+ ⇌ Flavin adenine dinucleotide reduced + Phenyl hexa 2 enoyl CoA | cytosol | - | - | -
Fatty acid  CoA ligase  Phenyl heptanoate transport via vectoral Co A coupling | ATP [cytosol] + Coenzyme A [cytosol] + H+ [periplasm] + 7 Phenylheptanoic acid [periplasm] → AMP [cytosol] + H+ [cytosol] + Phenyl Heptanoyl CoA Phe C70CoA [cytosol] + Diphosphate [cytosol] | several | - | k141_123_29 or k141_99_106 | -
Acyl CoA dehydrogenase  Phenylheptanoyl CoA | Flavin adenine dinucleotide oxidized + Phenyl Heptanoyl CoA Phe C70CoA + 2 H+ ⇌ Flavin adenine dinucleotide reduced + Phenyl hepta 2 enoyl CoA | cytosol | - | - | -
Fatty acid  CoA ligase  Phenyl octanoate transport via vectoral Co A coupling | ATP [cytosol] + Coenzyme A [cytosol] + H+ [periplasm] + 8 Phenyloctanoic acid [periplasm] → AMP [cytosol] + H+ [cytosol] + Phenyl Octanoyl CoA Phe C80CoA [cytosol] + Diphosphate [cytosol] | several | - | k141_123_29 or k141_99_106 | -
Acyl CoA dehydrogenase  Phenyloctanoyl CoA | Flavin adenine dinucleotide oxidized + Phenyl Octanoyl CoA Phe C80CoA + 2 H+ ⇌ Flavin adenine dinucleotide reduced + Phenyl octa 2 enoyl CoA | cytosol | - | - | -
3 hydroxyacyl CoA dehydrogenase  3 oxo  4Z  decenyl CoA | 3 Hydroxy 4Z decenoyl CoA + Nicotinamide adenine dinucleotide → 3 oxo 4Z decenoyl CoA + H+ + Nicotinamide adenine dinucleotide - reduced | cytosol | - | - | -
Palmitoyl Coenzyme A Hydrolase | H2O + Vaccenyl coenzyme A → Coenzyme A + H+ + Vaccenic acid | cytosol | - | - | -
Malonyl-CoA Decarboxylase cytoplasmic | H+ + Malonyl CoA → Acetyl-CoA + CO2 | cytosol | 4.1.1.9 | k141_158_12 | -
Fatty acid synthase  n C80   lumped reaction | Acetyl-CoA + 8 H+ + 3 Malonyl CoA + 6 Nicotinamide adenine dinucleotide phosphate - reduced → 3 CO2 + 4 Coenzyme A + 2 H2O + 6 Nicotinamide adenine dinucleotide phosphate + Octanoate (n-C8:0) | cytosol | 2.3.1.85 | k141_20_3 | -
Fatty acid synthase  n C100 | 3 H+ + Malonyl CoA + 2 Nicotinamide adenine dinucleotide phosphate - reduced + Octanoate (n-C8:0) → CO2 + Coenzyme A + Decanoate (n-C10:0) + H2O + 2 Nicotinamide adenine dinucleotide phosphate | cytosol | 2.3.1.85 | k141_20_3 | -
Fatty acid synthase  n C120 | Decanoate (n-C10:0) + 3 H+ + Malonyl CoA + 2 Nicotinamide adenine dinucleotide phosphate - reduced → CO2 + Coenzyme A + Dodecanoate (n-C12:0) + H2O + 2 Nicotinamide adenine dinucleotide phosphate | cytosol | 2.3.1.85 | k141_20_3 | -
Fatty acid synthase  n C140 | Dodecanoate (n-C12:0) + 3 H+ + Malonyl CoA + 2 Nicotinamide adenine dinucleotide phosphate - reduced → CO2 + Coenzyme A + H2O + 2 Nicotinamide adenine dinucleotide phosphate + Tetradecanoate (n-C14:0) | cytosol | 2.3.1.85 | k141_20_3 or k141_87_20 | -
Fatty acid oxidation (tetradecanoate) | ATP + 7 Coenzyme A + 6 Flavin adenine dinucleotide oxidized + 6 H2O + 6 Nicotinamide adenine dinucleotide + Tetradecanoate (n-C14:0) → 7 Acetyl-CoA + AMP + 6 Flavin adenine dinucleotide reduced + 6 H+ + 6 Nicotinamide adenine dinucleotide - reduced + Diphosphate | cytosol | - | - | -
Fatty acid synthase  n C160 | 3 H+ + Malonyl CoA + 2 Nicotinamide adenine dinucleotide phosphate - reduced + Tetradecanoate (n-C14:0) → CO2 + Coenzyme A + H2O + Hexadecanoate (n-C16:0) + 2 Nicotinamide adenine dinucleotide phosphate | cytosol | 2.3.1.85 | k141_20_3 | -
Fatty acid synthase  n C180 | 3 H+ + Hexadecanoate (n-C16:0) + Malonyl CoA + 2 Nicotinamide adenine dinucleotide phosphate - reduced → CO2 + Coenzyme A + H2O + 2 Nicotinamide adenine dinucleotide phosphate + Octadecanoate (n-C18:0) | cytosol | 2.3.1.85 | k141_20_3 | -
Fatty acid synthase  n C181 | 4 H+ + Hexadecanoate (n-C16:0) + Malonyl CoA + 3 Nicotinamide adenine dinucleotide phosphate - reduced + O2 → CO2 + Coenzyme A + 3 H2O + 3 Nicotinamide adenine dinucleotide phosphate + Octadecenoate (n-C18:1) | cytosol | - | k141_20_3 | -
Fatty acid synthase  n C161 | 4 H+ + Malonyl CoA + 3 Nicotinamide adenine dinucleotide phosphate - reduced + O2 + Tetradecanoate (n-C14:0) → CO2 + Coenzyme A + 3 H2O + Hexadecenoate (n-C16:1) + 3 Nicotinamide adenine dinucleotide phosphate | cytosol | - | k141_20_3 | -
FAO11 | ATP + 8 Coenzyme A + 6 Flavin adenine dinucleotide oxidized + 7 H2O + Hexadecenoate (n-C16:1) + 7 Nicotinamide adenine dinucleotide → 8 Acetyl-CoA + AMP + 6 Flavin adenine dinucleotide reduced + 7 H+ + 7 Nicotinamide adenine dinucleotide - reduced + Diphosphate | cytosol | - | - | -
Long-Chain-Fatty-Acid Coenzyme A Ligase | ATP + Coenzyme A + Dodecanoate (n-C12:0) → AMP + Dodecanoyl-CoA (n-C12:0CoA) + Diphosphate | cytosol | - | k141_156_39 or k141_162_69 or k141_69_30 or k141_99_106 | -
Fatty acid CoA thioesterase  pentanoate | H2O + Pentanoyl-CoA → Coenzyme A + H+ + Pentanoate | cytosol | - | - | -
Fatty acid  CoA ligase  pentanoate | ATP + Coenzyme A + Pentanoate → AMP + Diphosphate + Pentanoyl-CoA | cytosol | - | k141_99_106 | -
Fatty acid CoA thioesterase  nonanoate | H2O + Nonanoyl CoA → Coenzyme A + H+ + Nonanoate | cytosol | - | - | -
Fatty acid  CoA ligase  nonanoic acid | ATP + Coenzyme A + Nonanoate → AMP + Nonanoyl CoA + Diphosphate | cytosol | - | k141_99_106 | -

Genes: k141_32_84, k141_156_39, k141_162_69, k141_69_30, k141_99_106, k141_123_29, k141_20_3, k141_87_20, k141_158_12

Subsystem: Fatty Acid Metabolism